Lahtvee2016 - Automatically generated model for S. cerevisiae - temp38_3 (BioModels MODEL1511100030): Phospholipid Biosynthesis
Organism: Saccharomyces cerevisiae
4 reactions.

1. inositol-1,4,5-triphosphate 6-kinase, nucleus
   ATP + 1D-myo-inositol 1,4,5-trisphosphate <=> ADP + 1D-myo-inositol 1,4,5,6-tetrakisphosphate  (cytosol)

2. inositol-1,4,5,6- tetrakisphosphate 3-kinase, nucleus
   ATP + 1D-myo-inositol 1,4,5,6-tetrakisphosphate <=> ADP + 1D-myo-inositol 1,3,4,5,6-pentakisphosphate  (cytosol)

3. inositol-1,3,4,5-triphosphate 6-kinase, nucleus
   ATP + 1D-myo-inositol 1,3,4,5-tetrakisphosphate <=> ADP + 1D-myo-inositol 1,3,4,5,6-pentakisphosphate  (cytosol)

4. inositol-1,4,5-trisphosphate 3-kinase, nucleus
   ATP + 1D-myo-inositol 1,4,5-trisphosphate <=> ADP + 1D-myo-inositol 1,3,4,5-tetrakisphosphate  (cytosol)